One subsystem of blankName (QuantitativeBiology/ai-hackathon-humangem), a genome-scale metabolic model of Homo sapiens: 170 reactions and 199 genes.

reaction | equation | compartment | EC | gene rule | PMID
MAR01084 | H+ + leukotriene C4 => 5-L-gamma-glutamyl + LTD4 | extracellular | 2.3.2.2 | GGT5 or GGT1 or GGTLC2 or GGT7 or GGTLC1 or GGT6 | 6122208
MAR01085 | H2O + LTD4 => glycine + leukotriene E4 | extracellular | 3.4.13.19 | DPEP1 or DPEP3 or DPEP2 | 3563417, 6293969
MAR01088 | CoA + H+ + N-acetyl-LTE4 <=> acetyl-CoA + leukotriene E4 | cytosol | 2.3.1.- | ZDHHC6 or HHAT or LPCAT2 or NAT14 or SH3GLB1 or ZDHHC8 or PNPLA3 or NAA10 or PORCN or ZDHHC15 or PLA2G15 or ZDHHC2 or YKT6 or NAT9 or NAA40 or LPCAT3 or NAA50 or NAA60 or LPGAT1 or MBOAT7 or PLAAT2 or NAT10 or ZDHHC4 or ESCO1 or MBOAT2 or NAT8 or LPCAT1 or ZDHHC7 or ZDHHC5 or ZDHHC1 or ZDHHC12 or ZDHHC3 or ZDHHC19 or NAT16 or ZDHHC16 or ESCO2 or MBOAT1 or LCLAT1 or NAA20 or ZDHHC24 or ZDHHC14 or ZDHHC21 or LPCAT4 or ZDHHC13 or ZDHHC22 or MBOAT4 or ZDHHC20 or DGAT2L6 or ZDHHC23 or SATL1 or ZDHHC17 or ZDHHC9 or ZDHHC11 or GLYATL3 or ZDHHC18 or ZDHHC11B or NAA80 | 9870464, 9755286, 10833489, 9526099
MAR01087 | H+ + leukotriene E4 => 11-trans-LTE4 | cytosol | - | - | -
MAR01091 | CoA + H+ + N-acetyl-LTE4 <=> acetyl-CoA + leukotriene E4 | nucleus | 2.3.1.- | ZDHHC6 or HHAT or LPCAT2 or NAT14 or SH3GLB1 or ZDHHC8 or PNPLA3 or NAA10 or PORCN or ZDHHC15 or PLA2G15 or ZDHHC2 or YKT6 or NAT9 or NAA40 or LPCAT3 or NAA50 or NAA60 or LPGAT1 or MBOAT7 or PLAAT2 or NAT10 or ZDHHC4 or ESCO1 or MBOAT2 or NAT8 or LPCAT1 or ZDHHC7 or ZDHHC5 or ZDHHC1 or ZDHHC12 or ZDHHC3 or ZDHHC19 or NAT16 or ZDHHC16 or ESCO2 or MBOAT1 or LCLAT1 or NAA20 or ZDHHC24 or ZDHHC14 or ZDHHC21 or LPCAT4 or ZDHHC13 or ZDHHC22 or MBOAT4 or ZDHHC20 or DGAT2L6 or ZDHHC23 or SATL1 or ZDHHC17 or ZDHHC9 or ZDHHC11 or GLYATL3 or ZDHHC18 or ZDHHC11B or NAA80 | 9870464, 9755286, 10833489, 9526099
MAR01093 | 5,6-epoxytetraene + H2O + NADP+ <=> H+ + leukotriene A4 + NADPH + O2 | cytosol | 1.13.11.31, 1.13.11.34 | ALOX5 or ALOX12 | 10224163, 9870464, 11323741
(7E,9E,11Z,14Z)-(5S,6S)-5,6-Epoxyicosa-7,9,11,14-tetraenoate hydrolase | H2O + leukotriene A4 => leukotriene B4 | cytosol | 3.3.2.6, 3.4.11.6 | LTA4H or RNPEP | 6490615, 2995393
MAR01100 | leukotriene B4 + NAD+ => 12-keto-LTB4 + H+ + NADH | cytosol | 1.1.1.184 | DHRS4 or CBR1 or CBR3 | 9862787, 11368003, 9799565
MAR01107 | 12-keto-LTB4 + H+ + NADPH + O2 => 12-oxo-20-hydroxy-LTB4 + H2O + NADP+ | cytosol | 1.14.13.30 | CYP4F11 or CYP4F22 or CYP4F2 or CYP4F8 or CYP4F3 | 9799565, 9862787, 11368003
MAR01109 | 12-oxo-20-hydroxy-LTB4 + H+ + NADPH + O2 => 12-oxo-20-dihydroxy-LTB4 + H2O + NADP+ | cytosol | 1.14.13.30 | CYP4F11 or CYP4F22 or CYP4F2 or CYP4F8 or CYP4F3 | 9799565, 9862787, 11368003
MAR01111 | 12-oxo-20-dihydroxy-LTB4 + H+ + NADPH + O2 => 12-oxo-20-trihydroxy-LTB4 + H2O + NADP+ | cytosol | 1.14.13.30 | CYP4F11 or CYP4F22 or CYP4F2 or CYP4F8 or CYP4F3 | 9799565, 9862787, 11368003
MAR01114 | 12-oxo-20-carboxy-LTB4 + H+ + H2O <=> 12-oxo-20-trihydroxy-LTB4 | cytosol | - | - | 9799565, 9862787, 11368003
MAR01113 | 12,20-dioxo-LTB4 + H2O <=> 12-oxo-20-dihydroxy-LTB4 | cytosol | - | - | 9799565, 9862787, 11368003
MAR01119 | 12-keto-LTB4 + GSH <=> 12-oxo-c-LTB3 | cytosol | 2.5.1.18 | MGST1 or GSTO2 or GSTP1 or MGST2 or GSTZ1 or GSTT2B or GSTM1 or GSTM5 or GSTM3 or MGST3 or PTGES or GSTO1 or HPGDS or GSTM4 or GSTA4 or GSTA3 or GSTA5 or GSTK1 or GSTM2 or GSTA1 or GSTA2 | 8244977
MAR01123 | 10,11-dihydro-12R-hydroxy-LTC4 + NADP+ <=> 12-oxo-c-LTB3 + H+ + NADPH | cytosol | 1.1.1.184 | DHRS4 or CBR1 or CBR3 | 8244977
MAR01228 | 12-keto-LTB4 + H+ + NADH => 10,11-dihydro-12-oxo-LTB4 + NAD+ | cytosol | 1.3.1.- | PTGR1 or HSD17B12 or TECRL | 9862787, 8244977
MAR01231 | 10,11-dihydro-12-oxo-LTB4 + H+ + NADPH => 10,11-dihydro-LTB4 + NADP+ | cytosol | 1.1.1.184 | DHRS4 or CBR1 or CBR3 | 9862787, 8244977
MAR01234 | 10,11-dihydro-LTB4 + H+ + NADPH + O2 => 20-OH-10,11-dihydro-LTB4 + H2O + NADP+ | cytosol | 1.14.13.30 | CYP4F11 or CYP4F22 or CYP4F2 or CYP4F8 or CYP4F3 | 9862787, 8244977
MAR01236 | 20-OH-10,11-dihydro-LTB4 + H+ + NADPH + O2 => 10,11-dihydro-20-dihydroxy-LTB4 + H2O + NADP+ | cytosol | 1.14.13.30 | CYP4F11 or CYP4F22 or CYP4F2 or CYP4F8 or CYP4F3 | 9862787, 8244977
MAR01238 | 10,11-dihydro-20-dihydroxy-LTB4 + H+ + NADPH + O2 => 10,11-dihydro-20-trihydroxy-LTB4 + H2O + NADP+ | cytosol | 1.14.13.30 | CYP4F11 or CYP4F22 or CYP4F2 or CYP4F8 or CYP4F3 | 9862787, 8244977
MAR01241 | 10,11-dihydro-20-trihydroxy-LTB4 <=> 20-COOH-10,11-dihydro-LTB4 + H+ + H2O | cytosol | - | - | -
MAR01244 | 20-COOH-10,11-dihydro-LTB4 + NADP+ => 20-COOH-LTB4 + H+ + NADPH | cytosol | 1.1.1.184 | DHRS4 or CBR1 or CBR3 | 9862787, 8847485
MAR01132 | 20-COOH-LTB4 + 2 H+ + NADH <=> 20-oxo-LTB4 + H2O + NAD+ | cytosol | 1.2.1.3 | ALDH3A2 or ALDH2 or ALDH1B1 or ALDH9A1 or ALDH7A1 | 9799565, 9862787, 11368003
MAR01129 | 20-OH-LTB4 + NAD+ <=> 20-oxo-LTB4 + H+ + NADH | cytosol | 1.1.1.1 | ADHFE1 or ADH6 or ADH1A or ADH7 or ADH1B or ADH5 or ADH4 or ADH1C | 9862787, 11368003, 9799565
MAR01248 | 20-COOH-LTB4 + ATP + CoA => 20-CoA-20-oxo-LTB4 + AMP + PPi | cytosol | 6.2.1.3 | ACSL4 or ACSBG1 or ACSL3 or ACSBG2 or SLC27A2 or ACSL1 or ACSL6 or ACSL5 | 9784915
MAR01263 | 10,11-dihydro-LTB4 + ATP + CoA => 10,11-dihydro-LTB4-CoA + AMP + PPi | cytosol | 6.2.1.3 | ACSL4 or ACSBG1 or ACSL3 or ACSBG2 or SLC27A2 or ACSL1 or ACSL6 or ACSL5 | 9784915
MAR01285 | 10,11-dihydro-12-epi-LTB4 <=> 10,11-dihydro-LTB4 | cytosol | - | - | 9862787, 8244977
MAR01280 | 10,11-dihydro-12-epi-LTB4 + NADP+ <=> 10,11-dihydro-12-oxo-LTB4 + H+ + NADPH | cytosol | 1.1.1.184 | DHRS4 or CBR1 or CBR3 | -
(6Z,8E,10E,14Z)-(5S,12R)-5,12-dihydroxyicosa-6,8,10,14-tetraenoate,[reduced NADPH---hemoprotein reductase]:oxygen oxidoreductase (20-hydroxylating) | H+ + leukotriene B4 + NADPH + O2 => 20-OH-LTB4 + H2O + NADP+ | cytosol | 1.14.13.30 | CYP4F11 or CYP4F22 or CYP4F2 or CYP4F8 or CYP4F3 | -
(6Z,8E,10E,14Z)-(5S,12R)-5,12-dihydroxyicosa-6,8,10,14-tetraenoate,[reduced NADPH---hemoprotein reductase]:oxygen oxidoreductase (20-hydroxylating) | 20-OH-LTB4 + H+ + NADPH + O2 => 20-dihydroxy-LTB4 + H2O + NADP+ | cytosol | 1.14.13.30 | CYP4F11 or CYP4F22 or CYP4F2 or CYP4F8 or CYP4F3 | 9799565, 9862787, 11368003
MAR01139 | 20-dihydroxy-LTB4 + H+ + NADPH + O2 => 20-trihydroxy-LTB4 + H2O + NADP+ | cytosol | 1.14.13.30 | CYP4F11 or CYP4F22 or CYP4F2 or CYP4F8 or CYP4F3 | 9799565, 9862787, 11368003
(7E,9E,11Z,14Z)-(5S,6S)-5,6-Epoxyicosa-7,9,11,14-tetraenoate:glutathione leukotriene-transferase (epoxide-ring-opening) | GSH + leukotriene A4 => leukotriene C4 | cytosol | 4.4.1.20 | LTC4S | 8052639, 7937884
leukotriene-C4 hydrolase | H2O + leukotriene C4 => glutamate + LTD4 | cytosol | 2.3.2.2 | GGT5 or GGT1 or GGTLC2 or GGT7 or GGT6 or GGTLC3 | 1968061
MAR01092 | H2O + leukotriene A4 => 12-epi-LTB4 | cytosol | - | - | -
MAR01096 | H+ + leukotriene A4 + NADPH + O2 => 5,6-epoxytetraene + H2O + NADP+ | nucleus | 1.13.11.31, 1.13.11.34 | ALOX5 or ALOX12 | 10224163, 9870464, 11323741
MAR01098 | 13,14-dihydro-15-oxo-lipoxin A4 + NADP+ <=> 15-oxo-lipoxin A4 + H+ + NADPH | cytosol | 1.1.1.- | HSD17B14 or HSD3B7 or DHRS2 or HTATIP2 or RDH10 or MDH1B or RDH12 or CBR4 or CTBP1 or RDH13 or BDH2 or HSD11B1L or SDR9C7 or SDR16C5 or HSD11B2 or SDR42E2 or SDR42E1 or WWOX or AKR1C1 or ADH5 or AKR1B10 or HSD17B11 or AKR1C4 or HSD17B8 or AKR1B15 or RDH14 | 10837478
MAR01097 | 15-oxo-lipoxin A4 + H+ + NADH <=> lipoxin A4 + NAD+ | cytosol | 1.1.1.141 | HPGD | -
MAR01099 | 13,14-dihydro-15-oxo-lipoxin A4 + H+ + NADPH <=> 13,14-dihydro-lipoxin A4 + NADP+ | cytosol | 1.1.1.141 | HPGD | -
MAR01101 | leukotriene B4 + NAD+ => 12-keto-LTB4 + H+ + NADH | mitochondria | 1.1.1.184 | DHRS4 or CBR1 or CBR3 | 9862787, 11368003, 9799565
MAR01120 | 12-keto-LTB4 + GSH <=> 12-oxo-c-LTB3 | mitochondria | 2.5.1.18 | MGST1 or GSTO2 or GSTP1 or MGST2 or GSTZ1 or GSTT2B or GSTM1 or GSTM5 or GSTM3 or MGST3 or PTGES or GSTO1 or HPGDS or GSTM4 or GSTA4 or GSTA3 or GSTA5 or GSTK1 or GSTM2 or GSTA1 or GSTA2 | 8244977
MAR01124 | 10,11-dihydro-12R-hydroxy-LTC4 + NADP+ <=> 12-oxo-c-LTB3 + H+ + NADPH | mitochondria | 1.1.1.184 | DHRS4 or CBR1 or CBR3 | 8244977
MAR01229 | 12-keto-LTB4 + H+ + NADH => 10,11-dihydro-12-oxo-LTB4 + NAD+ | mitochondria | 1.3.1.- | PTGR1 or HSD17B12 or TECRL | 9862787, 8244977
MAR01232 | 10,11-dihydro-12-oxo-LTB4 + H+ + NADPH => 10,11-dihydro-LTB4 + NADP+ | mitochondria | 1.1.1.184 | DHRS4 or CBR1 or CBR3 | 9862787, 8244977
MAR01264 | 10,11-dihydro-LTB4 + ATP + CoA => 10,11-dihydro-LTB4-CoA + AMP + PPi | mitochondria | 6.2.1.3 | ACSL4 or ACSBG1 or ACSL3 or ACSBG2 or SLC27A2 or ACSL1 or ACSL6 or ACSL5 | 9784915
MAR01270 | 10,11-dihydro-LTB4-CoA + O2 => 5(S),12(R)-dihydroxy-eicosa-2,8-trans-6,14-cis-tetraenoyl-CoA + H2O2 | mitochondria | 1.3.3.6 | ACOX3 or ACOX1 | 11368003, 9862787
MAR01272 | 5(S),12(R)-dihydroxy-eicosa-2,8-trans-6,14-cis-tetraenoyl-CoA + H2O => 3(S),5(S),12(R)-trihydroxy-eicosa-8-trans-6,14-cis-trienoyl-CoA | mitochondria | 4.2.1.17 | HADHA | 11368003, 9862787
MAR01274 | 3(S),5(S),12(R)-trihydroxy-eicosa-8-trans-6,14-cis-trienoyl-CoA + NAD+ => 3-oxo-5(S),12(R)-dihydroxy-eicosa-8-trans-6,14-cis-trienoyl-CoA + H+ + NADH | mitochondria | 1.1.1.35, 1.1.1.211 | HSD17B10 and HADHA and HADH | 11368003, 9862787
MAR01276 | 3-oxo-5(S),12(R)-dihydroxy-eicosa-8-trans-6,14-cis-trienoyl-CoA + CoA => 3(S),10(R)-OH-octadeca-6-trans-4,12-cis-trienoyl-CoA + acetyl-CoA | mitochondria | 2.3.1.16, 1.1.1.211 | HADHA and HADHB and ACAA2 | 9862787, 11368003
MAR01278 | 3(S),10(R)-OH-octadeca-6-trans-4,12-cis-trienoyl-CoA + H2O => 3(S),10(R)-OH-octadeca-6-trans-4,12-cis-trienoate + CoA + H+ | mitochondria | 3.1.2.2 | ACOT7 or ACOT2 or BAAT or ACOT4 or ACOT1 or ACOT6 | 11673457
MAR01281 | 10,11-dihydro-12-epi-LTB4 + NADP+ <=> 10,11-dihydro-12-oxo-LTB4 + H+ + NADPH | mitochondria | 1.1.1.184 | DHRS4 or CBR1 or CBR3 | -
MAR01102 | leukotriene B4 + NADP+ => 12-keto-LTB4 + H+ + NADPH | mitochondria | 1.1.1.184 | DHRS4 or CBR1 or CBR3 | 7929234, 1326548
MAR01103 | leukotriene B4 + NAD+ => 12-keto-LTB4 + H+ + NADH | endoplasmic reticulum | 1.1.1.184 | DHRS4 or CBR1 or CBR3 | 9862787, 11368003, 9799565
MAR01108 | 12-keto-LTB4 + H+ + NADPH + O2 => 12-oxo-20-hydroxy-LTB4 + H2O + NADP+ | endoplasmic reticulum | 1.14.13.30 | CYP4F11 or CYP4F22 or CYP4F2 or CYP4F8 or CYP4F3 | 9799565, 9862787, 11368003
MAR01110 | 12-oxo-20-hydroxy-LTB4 + H+ + NADPH + O2 => 12-oxo-20-dihydroxy-LTB4 + H2O + NADP+ | endoplasmic reticulum | 1.14.13.30 | CYP4F11 or CYP4F22 or CYP4F2 or CYP4F8 or CYP4F3 | 9799565, 9862787, 11368003
MAR01112 | 12-oxo-20-dihydroxy-LTB4 + H+ + NADPH + O2 => 12-oxo-20-trihydroxy-LTB4 + H2O + NADP+ | endoplasmic reticulum | 1.14.13.30 | CYP4F11 or CYP4F22 or CYP4F2 or CYP4F8 or CYP4F3 | 9799565, 9862787, 11368003
MAR01115 | 12-oxo-20-carboxy-LTB4 + H+ + H2O <=> 12-oxo-20-trihydroxy-LTB4 | endoplasmic reticulum | - | - | 9799565, 9862787, 11368003
MAR01121 | 12-keto-LTB4 + GSH <=> 12-oxo-c-LTB3 | endoplasmic reticulum | 2.5.1.18 | MGST1 or GSTO2 or GSTP1 or MGST2 or GSTZ1 or GSTT2B or GSTM1 or GSTM5 or GSTM3 or MGST3 or PTGES or GSTO1 or HPGDS or GSTM4 or GSTA4 or GSTA3 or GSTA5 or GSTK1 or GSTM2 or GSTA1 or GSTA2 | 8244977
MAR01105 | leukotriene B4 + NADP+ => 12-keto-LTB4 + H+ + NADPH | peroxisome | 1.1.1.184 | DHRS4 or CBR1 or CBR3 | 7929234, 1326548
MAR01122 | 12-keto-LTB4 + GSH <=> 12-oxo-c-LTB3 | peroxisome | 2.5.1.18 | MGST1 or GSTO2 or GSTP1 or MGST2 or GSTZ1 or GSTT2B or GSTM1 or GSTM5 or GSTM3 or MGST3 or PTGES or GSTO1 or HPGDS or GSTM4 or GSTA4 or GSTA3 or GSTA5 or GSTK1 or GSTM2 or GSTA1 or GSTA2 | 8244977
MAR01125 | 10,11-dihydro-12R-hydroxy-LTC4 + NADP+ <=> 12-oxo-c-LTB3 + H+ + NADPH | peroxisome | 1.1.1.184 | DHRS4 or CBR1 or CBR3 | 8244977
MAR01230 | 12-keto-LTB4 + H+ + NADH => 10,11-dihydro-12-oxo-LTB4 + NAD+ | peroxisome | 1.3.1.- | PTGR1 or HSD17B12 or TECRL | 9862787, 8244977
MAR01233 | 10,11-dihydro-12-oxo-LTB4 + H+ + NADPH => 10,11-dihydro-LTB4 + NADP+ | peroxisome | 1.1.1.184 | DHRS4 or CBR1 or CBR3 | 9862787, 8244977
MAR01266 | 10,11-dihydro-LTB4 + ATP + CoA => 10,11-dihydro-LTB4-CoA + AMP + PPi | peroxisome | 6.2.1.3 | ACSL4 or ACSBG1 or ACSL3 or ACSBG2 or SLC27A2 or ACSL1 or ACSL6 or ACSL5 | 9784915
MAR01271 | 10,11-dihydro-LTB4-CoA + FAD => 5(S),12(R)-dihydroxy-eicosa-2,8-trans-6,14-cis-tetraenoyl-CoA + FADH2 | peroxisome | 1.3.3.6 | ACOX3 or ACOX1 | 11368003, 9862787
MAR01273 | 5(S),12(R)-dihydroxy-eicosa-2,8-trans-6,14-cis-tetraenoyl-CoA + H2O => 3(S),5(S),12(R)-trihydroxy-eicosa-8-trans-6,14-cis-trienoyl-CoA | peroxisome | 4.2.1.17 | HADHA and EHHADH and ECI1 and ECI2 | 11368003, 9862787
MAR01275 | 3(S),5(S),12(R)-trihydroxy-eicosa-8-trans-6,14-cis-trienoyl-CoA + NAD+ => 3-oxo-5(S),12(R)-dihydroxy-eicosa-8-trans-6,14-cis-trienoyl-CoA + H+ + NADH | peroxisome | 1.1.1.35, 1.1.1.211 | ACAA1 and EHHADH and HSD17B4 | 11368003, 9862787
MAR01277 | 3-oxo-5(S),12(R)-dihydroxy-eicosa-8-trans-6,14-cis-trienoyl-CoA + CoA => 3(S),10(R)-OH-octadeca-6-trans-4,12-cis-trienoyl-CoA + acetyl-CoA | peroxisome | 2.3.1.16 | ACAA1 and MYO5B | 9862787, 11368003
MAR01279 | 3(S),10(R)-OH-octadeca-6-trans-4,12-cis-trienoyl-CoA + H2O => 3(S),10(R)-OH-octadeca-6-trans-4,12-cis-trienoate + CoA + H+ | peroxisome | 3.1.2.2 | ACOT7 or ACOT2 or BAAT or ACOT4 or ACOT1 or ACOT6 | 11673457
MAR01282 | 10,11-dihydro-12-epi-LTB4 + NADP+ <=> 10,11-dihydro-12-oxo-LTB4 + H+ + NADPH | peroxisome | 1.1.1.184 | DHRS4 or CBR1 or CBR3 | -
MAR01106 | leukotriene B4 + NAD+ => 12-keto-LTB4 + H+ + NADH | peroxisome | 1.1.1.184 | DHRS4 or CBR1 or CBR3 | 9862787, 11368003, 9799565
MAR01116 | 12-oxo-10,11-dihydro-20-COOH-LTB4 + NADP+ <=> 12-oxo-20-carboxy-LTB4 + H+ + NADPH | cytosol | 1.1.1.184 | DHRS4 or CBR1 or CBR3 | 8244977, 9862787
MAR01117 | 12-oxo-10,11-dihydro-20-COOH-LTB4 + NADP+ <=> 12-oxo-20-carboxy-LTB4 + H+ + NADPH | endoplasmic reticulum | 1.1.1.184 | DHRS4 or CBR1 or CBR3 | 8244977, 9862787
(6Z,8E,10E,14Z)-(5S,12R)-5,12-dihydroxyicosa-6,8,10,14-tetraenoate,[reduced NADPH---hemoprotein reductase]:oxygen oxidoreductase (20-hydroxylating) | H+ + leukotriene B4 + NADPH + O2 => 20-OH-LTB4 + H2O + NADP+ | mitochondria | 1.14.13.30 | CYP4F11 or CYP4F22 or CYP4F2 or CYP4F8 or CYP4F3 | -
MAR01130 | 20-OH-LTB4 + NAD+ <=> 20-oxo-LTB4 + H+ + NADH | mitochondria | 1.1.1.1 | ADHFE1 or ADH6 or ADH1A or ADH7 or ADH1B or ADH5 or ADH4 or ADH1C | 9862787, 11368003, 9799565
MAR01133 | 20-COOH-LTB4 + 2 H+ + NADH <=> 20-oxo-LTB4 + H2O + NAD+ | mitochondria | 1.2.1.3 | ALDH3A2 or ALDH2 or ALDH1B1 or ALDH9A1 or ALDH7A1 | 9799565, 9862787, 11368003
(6Z,8E,10E,14Z)-(5S,12R)-5,12-dihydroxyicosa-6,8,10,14-tetraenoate,[reduced NADPH---hemoprotein reductase]:oxygen oxidoreductase (20-hydroxylating) | H+ + leukotriene B4 + NADPH + O2 => 20-OH-LTB4 + H2O + NADP+ | endoplasmic reticulum | 1.14.13.30 | CYP4F11 or CYP4F22 or CYP4F2 or CYP4F8 or CYP4F3 | -
MAR01131 | 20-OH-LTB4 + NAD+ <=> 20-oxo-LTB4 + H+ + NADH | endoplasmic reticulum | 1.1.1.1 | ADHFE1 or ADH6 or ADH1A or ADH7 or ADH1B or ADH5 or ADH4 or ADH1C | 9862787, 11368003, 9799565
MAR01134 | 20-COOH-LTB4 + 2 H+ + NADH <=> 20-oxo-LTB4 + H2O + NAD+ | endoplasmic reticulum | 1.2.1.3 | ALDH3A2 or ALDH2 or ALDH1B1 or ALDH9A1 or ALDH7A1 | 9799565, 9862787, 11368003
MAR01136 | 20-dihydroxy-LTB4 <=> 20-oxo-LTB4 + H2O | endoplasmic reticulum | - | - | 9799565, 9862787, 11368003
(6Z,8E,10E,14Z)-(5S,12R)-5,12-dihydroxyicosa-6,8,10,14-tetraenoate,[reduced NADPH---hemoprotein reductase]:oxygen oxidoreductase (20-hydroxylating) | 20-OH-LTB4 + H+ + NADPH + O2 => 20-dihydroxy-LTB4 + H2O + NADP+ | endoplasmic reticulum | 1.14.13.30 | CYP4F11 or CYP4F22 or CYP4F2 or CYP4F8 or CYP4F3 | 9799565, 9862787, 11368003
MAR01140 | 20-dihydroxy-LTB4 + H+ + NADPH + O2 => 20-trihydroxy-LTB4 + H2O + NADP+ | endoplasmic reticulum | 1.14.13.30 | CYP4F11 or CYP4F22 or CYP4F2 or CYP4F8 or CYP4F3 | 9799565, 9862787, 11368003
MAR01142 | 20-COOH-LTB4 + H+ + H2O <=> 20-trihydroxy-LTB4 | endoplasmic reticulum | - | - | 9799565, 9862787, 11368003
MAR01146 | 5-oxo-6-trans-LTB4 + H+ + NADPH <=> 6-trans-LTB4 + NADP+ | cytosol | 1.1.1.184 | DHRS4 or CBR1 or CBR3 | 9694844
MAR01147 | 5-oxo-6-trans-LTB4 + H+ + NADPH <=> 6-trans-LTB4 + NADP+ | mitochondria | 1.1.1.184 | DHRS4 or CBR1 or CBR3 | 9694844
MAR01148 | 5-oxo-6-trans-LTB4 + H+ + NADPH <=> 6-trans-LTB4 + NADP+ | peroxisome | 1.1.1.184 | DHRS4 or CBR1 or CBR3 | 9694844
MAR01149 | 5-oxo-6-trans-LTB4 + H+ + NADPH <=> 6,7-dihydro-5-oxo-LTB4 + NADP+ | cytosol | - | CYP3A43 or CYP2D6 or CYP3A5 or CYP2C18 or CYP2E1 or CYP2J2 or CYP19A1 or CYP1B1 or CYP2C9 or CYP2C8 or CYP1A1 or CYP1A2 or CYP4B1 or CYP2U1 or CYP3A4 or CYP3A7 or CYP2S1 or CYP4F11 or CYP4Z1 or CYP4F12 or CYP4X1 or CYP4F8 or CYP2B6 or CYP2F1 or CYP2A13 or CYP2A7 or CYP2A6 | -
MAR01153 | 6,7-dihydro-5-oxo-LTB4 + H+ + NADPH <=> 6,7-dihydro-LTB4 + NADP+ | cytosol | 1.14.14.1 | CYP3A43 or CYP2D6 or CYP3A5 or CYP2C18 or CYP2E1 or CYP2J2 or CYP19A1 or CYP1B1 or CYP2C9 or CYP2C8 or CYP1A1 or CYP1A2 or CYP4B1 or CYP2U1 or CYP3A4 or CYP3A7 or CYP2C19 or CYP2S1 or CYP4F11 or CYP4Z1 or CYP4F12 or CYP4X1 or CYP4F8 or CYP2B6 or CYP2F1 or CYP2A13 or CYP2A7 or CYP2A6 | 9694844
MAR01157 | 6,7-dihydro-5-oxo-LTB4 + ATP + CoA => 5-oxo-12(R)-hydroxy-eicosa-(8E,10E,14Z)-trienoyl-CoA + AMP + PPi | cytosol | 6.2.1.3 | ACSL4 or ACSBG1 or ACSL3 or ACSBG2 or SLC27A2 or ACSL1 or ACSL6 or ACSL5 | 9784915
MAR01150 | 5-oxo-6-trans-LTB4 + H+ + NADPH <=> 6,7-dihydro-5-oxo-LTB4 + NADP+ | mitochondria | - | CYP3A43 or CYP2D6 or CYP3A5 or CYP2C18 or CYP2E1 or CYP2J2 or CYP19A1 or CYP1B1 or CYP2C9 or CYP2C8 or CYP1A1 or CYP1A2 or CYP4B1 or CYP2U1 or CYP3A4 or CYP3A7 or CYP2S1 or CYP4F11 or CYP4Z1 or CYP4F12 or CYP4X1 or CYP4F8 or CYP2B6 or CYP2F1 or CYP2A13 or CYP2A7 or CYP2A6 | -
MAR01154 | 6,7-dihydro-5-oxo-LTB4 + H+ + NADPH <=> 6,7-dihydro-LTB4 + NADP+ | mitochondria | 1.14.14.1 | CYP3A43 or CYP2D6 or CYP3A5 or CYP2C18 or CYP2E1 or CYP2J2 or CYP19A1 or CYP1B1 or CYP2C9 or CYP2C8 or CYP1A1 or CYP1A2 or CYP4B1 or CYP2U1 or CYP3A4 or CYP3A7 or CYP2C19 or CYP2S1 or CYP4F11 or CYP4Z1 or CYP4F12 or CYP4X1 or CYP4F8 or CYP2B6 or CYP2F1 or CYP2A13 or CYP2A7 or CYP2A6 | 9694844
MAR01158 | 6,7-dihydro-5-oxo-LTB4 + ATP + CoA => 5-oxo-12(R)-hydroxy-eicosa-(8E,10E,14Z)-trienoyl-CoA + AMP + PPi | mitochondria | 6.2.1.3 | ACSL4 or ACSBG1 or ACSL3 or ACSBG2 or SLC27A2 or ACSL1 or ACSL6 or ACSL5 | 9784915
MAR01161 | 5-oxo-12(R)-hydroxy-eicosa-(8E,10E,14Z)-trienoyl-CoA + O2 => 5-oxo-12(R)-hydroxy-eicosa-(2E,8E,10E,14Z)-tetraenoyl-CoA + H2O2 | mitochondria | 1.3.3.6 | ACOX3 or ACOX1 | 7649996
MAR01163 | 5-oxo-12(R)-hydroxy-eicosa-(2E,8E,10E,14Z)-tetraenoyl-CoA + H2O => 3(S),12(R)-dihydroxy-5-oxo-eicosa-(8E,10E,14Z)-trienoyl-CoA | mitochondria | 4.2.1.17 | HADHA | 7649996
MAR01165 | 3(S),12(R)-dihydroxy-5-oxo-eicosa-(8E,10E,14Z)-trienoyl-CoA + NAD+ => 3,5-dioxo-12(R)-hydroxy-eicosa-(8E,10E,14Z)-trienoyl-CoA + H+ + NADH | mitochondria | 1.1.1.35, 1.1.1.211 | HSD17B10 and HADHA and HADH | 7649996
MAR01167 | 3,5-dioxo-12(R)-hydroxy-eicosa-(8E,10E,14Z)-trienoyl-CoA + CoA => 3-oxo-10(R)-hydroxy-octadeca-(6E,8E,12Z)-trienoyl-CoA + acetyl-CoA | mitochondria | 2.3.1.16, 1.1.1.211 | HADHA and HADHB and ACAA2 | 7649996
MAR01170 | 3-oxo-10(R)-hydroxy-octadeca-(6E,8E,12Z)-trienoyl-CoA + H2O => 3-oxo-10(R)-hydroxy-octadeca-(6E,8E,12Z)-trienoate + CoA + H+ | mitochondria | 3.1.2.2 | ACOT7 or ACOT2 or BAAT or ACOT4 or ACOT1 or ACOT6 | 11673457
MAR01151 | 5-oxo-6-trans-LTB4 + H+ + NADPH <=> 6,7-dihydro-5-oxo-LTB4 + NADP+ | endoplasmic reticulum | - | CYP3A43 or CYP2D6 or CYP3A5 or CYP2C18 or CYP2E1 or CYP2J2 or CYP19A1 or CYP1B1 or CYP2C9 or CYP2C8 or CYP1A1 or CYP1A2 or CYP4B1 or CYP2U1 or CYP3A4 or CYP3A7 or CYP2S1 or CYP4F11 or CYP4Z1 or CYP4F12 or CYP4X1 or CYP4F8 or CYP2B6 or CYP2F1 or CYP2A13 or CYP2A7 or CYP2A6 | -
MAR01155 | 6,7-dihydro-5-oxo-LTB4 + H+ + NADPH <=> 6,7-dihydro-LTB4 + NADP+ | endoplasmic reticulum | 1.14.14.1 | CYP3A43 or CYP2D6 or CYP3A5 or CYP2C18 or CYP2E1 or CYP2J2 or CYP19A1 or CYP1B1 or CYP2C9 or CYP2C8 or CYP1A1 or CYP1A2 or CYP4B1 or CYP2U1 or CYP3A4 or CYP3A7 or CYP2C19 or CYP2S1 or CYP4F11 or CYP4Z1 or CYP4F12 or CYP4X1 or CYP4F8 or CYP2B6 or CYP2F1 or CYP2A13 or CYP2A7 or CYP2A6 | 9694844
MAR01159 | 6,7-dihydro-5-oxo-LTB4 + ATP + CoA => 5-oxo-12(R)-hydroxy-eicosa-(8E,10E,14Z)-trienoyl-CoA + AMP + PPi | endoplasmic reticulum | 6.2.1.3 | ACSL4 or ACSBG1 or ACSL3 or ACSBG2 or SLC27A2 or ACSL1 or ACSL6 or ACSL5 | 9784915
MAR01152 | 5-oxo-6-trans-LTB4 + H+ + NADPH <=> 6,7-dihydro-5-oxo-LTB4 + NADP+ | peroxisome | - | CYP3A43 or CYP2D6 or CYP3A5 or CYP2C18 or CYP2E1 or CYP2J2 or CYP19A1 or CYP1B1 or CYP2C9 or CYP2C8 or CYP1A1 or CYP1A2 or CYP4B1 or CYP2U1 or CYP3A4 or CYP3A7 or CYP2S1 or CYP4F11 or CYP4Z1 or CYP4F12 or CYP4X1 or CYP4F8 or CYP2B6 or CYP2F1 or CYP2A13 or CYP2A7 or CYP2A6 | -
MAR01156 | 6,7-dihydro-5-oxo-LTB4 + H+ + NADPH <=> 6,7-dihydro-LTB4 + NADP+ | peroxisome | 1.14.14.1 | CYP3A43 or CYP2D6 or CYP3A5 or CYP2C18 or CYP2E1 or CYP2J2 or CYP19A1 or CYP1B1 or CYP2C9 or CYP2C8 or CYP1A1 or CYP1A2 or CYP4B1 or CYP2U1 or CYP3A4 or CYP3A7 or CYP2C19 or CYP2S1 or CYP4F11 or CYP4Z1 or CYP4F12 or CYP4X1 or CYP4F8 or CYP2B6 or CYP2F1 or CYP2A13 or CYP2A7 or CYP2A6 | 9694844
MAR01160 | 6,7-dihydro-5-oxo-LTB4 + ATP + CoA => 5-oxo-12(R)-hydroxy-eicosa-(8E,10E,14Z)-trienoyl-CoA + AMP + PPi | peroxisome | 6.2.1.3 | ACSL4 or ACSBG1 or ACSL3 or ACSBG2 or SLC27A2 or ACSL1 or ACSL6 or ACSL5 | 9784915
MAR01162 | 5-oxo-12(R)-hydroxy-eicosa-(8E,10E,14Z)-trienoyl-CoA + FAD => 5-oxo-12(R)-hydroxy-eicosa-(2E,8E,10E,14Z)-tetraenoyl-CoA + FADH2 | peroxisome | 1.3.3.6 | ACOX3 or ACOX1 | 7649996
MAR01164 | 5-oxo-12(R)-hydroxy-eicosa-(2E,8E,10E,14Z)-tetraenoyl-CoA + H2O => 3(S),12(R)-dihydroxy-5-oxo-eicosa-(8E,10E,14Z)-trienoyl-CoA | peroxisome | 4.2.1.17 | HADHA and EHHADH and ECI1 and ECI2 | 7649996
MAR01166 | 3(S),12(R)-dihydroxy-5-oxo-eicosa-(8E,10E,14Z)-trienoyl-CoA + NAD+ => 3,5-dioxo-12(R)-hydroxy-eicosa-(8E,10E,14Z)-trienoyl-CoA + H+ + NADH | peroxisome | 1.1.1.35, 1.1.1.211 | ACAA1 and EHHADH and HSD17B4 | 7649996
MAR01168 | 3,5-dioxo-12(R)-hydroxy-eicosa-(8E,10E,14Z)-trienoyl-CoA + CoA => 3-oxo-10(R)-hydroxy-octadeca-(6E,8E,12Z)-trienoyl-CoA + acetyl-CoA | peroxisome | 2.3.1.16 | ACAA1 and MYO5B | 7649996
MAR01171 | 3-oxo-10(R)-hydroxy-octadeca-(6E,8E,12Z)-trienoyl-CoA + H2O => 3-oxo-10(R)-hydroxy-octadeca-(6E,8E,12Z)-trienoate + CoA + H+ | peroxisome | 3.1.2.2 | ACOT7 or ACOT2 or BAAT or ACOT4 or ACOT1 or ACOT6 | 11673457
MAR01186 | 5-oxo-(6E)-12-epi-LTB4 <=> 5-oxo-12-HETE | cytosol | - | - | 1326548, 7929234
MAR01190 | 5-oxo-(6E)-12-epi-LTB4 + H+ + NADPH <=> 6-trans-12-epi-LTB4 + NADP+ | cytosol | 1.1.1.184 | DHRS4 or CBR1 or CBR3 | 9694844
MAR01191 | 5-oxo-(6E)-12-epi-LTB4 + H+ + NADPH <=> 6-trans-12-epi-LTB4 + NADP+ | mitochondria | 1.1.1.184 | DHRS4 or CBR1 or CBR3 | 9694844
MAR01192 | 5-oxo-(6E)-12-epi-LTB4 + H+ + NADPH <=> 6-trans-12-epi-LTB4 + NADP+ | peroxisome | 1.1.1.184 | DHRS4 or CBR1 or CBR3 | 9694844
MAR01193 | 5-oxo-(6E)-12-epi-LTB4 + H+ + NADPH <=> 6,7-dihydro-5-oxo-12-epi-LTB4 + NADP+ | cytosol | 1.14.14.1 | CYP3A43 or CYP2D6 or CYP3A5 or CYP2C18 or CYP2E1 or CYP2J2 or CYP19A1 or CYP1B1 or CYP2C9 or CYP2C8 or CYP1A1 or CYP1A2 or CYP4B1 or CYP2U1 or CYP3A4 or CYP3A7 or CYP2C19 or CYP2S1 or CYP4F11 or CYP4Z1 or CYP4F12 or CYP4X1 or CYP4F8 or CYP2B6 or CYP2F1 or CYP2A13 or CYP2A7 or CYP2A6 | 9694844
MAR01197 | 6,7-dihydro-12-epi-LTB4 + NADP+ <=> 6,7-dihydro-5-oxo-12-epi-LTB4 + H+ + NADPH | cytosol | - | - | -
MAR01200 | 6,7-dihydro-5-oxo-12-epi-LTB4 + ATP + CoA => 5-oxo-12(S)-hydroxy-eicosa-(8E,10E,14Z)-trienoyl-CoA + AMP + PPi | cytosol | 6.2.1.3 | ACSL4 or ACSBG1 or ACSL3 or ACSBG2 or SLC27A2 or ACSL1 or ACSL6 or ACSL5 | 9784915
MAR01194 | 5-oxo-(6E)-12-epi-LTB4 + H+ + NADPH <=> 6,7-dihydro-5-oxo-12-epi-LTB4 + NADP+ | mitochondria | 1.14.14.1 | CYP3A43 or CYP2D6 or CYP3A5 or CYP2C18 or CYP2E1 or CYP2J2 or CYP19A1 or CYP1B1 or CYP2C9 or CYP2C8 or CYP1A1 or CYP1A2 or CYP4B1 or CYP2U1 or CYP3A4 or CYP3A7 or CYP2C19 or CYP2S1 or CYP4F11 or CYP4Z1 or CYP4F12 or CYP4X1 or CYP4F8 or CYP2B6 or CYP2F1 or CYP2A13 or CYP2A7 or CYP2A6 | 9694844
MAR01198 | 6,7-dihydro-12-epi-LTB4 + NADP+ <=> 6,7-dihydro-5-oxo-12-epi-LTB4 + H+ + NADPH | mitochondria | - | - | -
MAR01201 | 6,7-dihydro-5-oxo-12-epi-LTB4 + ATP + CoA => 5-oxo-12(S)-hydroxy-eicosa-(8E,10E,14Z)-trienoyl-CoA + AMP + PPi | mitochondria | 6.2.1.3 | ACSL4 or ACSBG1 or ACSL3 or ACSBG2 or SLC27A2 or ACSL1 or ACSL6 or ACSL5 | 9784915
MAR01204 | 5-oxo-12(S)-hydroxy-eicosa-(8E,10E,14Z)-trienoyl-CoA + O2 => 5-oxo-12(S)-hydroxy-eicosa-(2E,8E,10E,14Z)-tetraenoyl-CoA + H2O2 | mitochondria | 1.3.3.6 | ACOX3 or ACOX1 | 7649996
MAR01206 | 5-oxo-12(S)-hydroxy-eicosa-(2E,8E,10E,14Z)-tetraenoyl-CoA + H2O => 3(S),12(S)-dihydroxy-5-oxo-eicosa-(8E,10E,14Z)-trienoyl-CoA | mitochondria | 4.2.1.17 | HADHA | 7649996
MAR01208 | 3(S),12(S)-dihydroxy-5-oxo-eicosa-(8E,10E,14Z)-trienoyl-CoA + NAD+ => 3,5-dioxo-12(S)-hydroxy-eicosa-(8E,10E,14Z)-trienoyl-CoA + H+ + NADH | mitochondria | 1.1.1.35, 1.1.1.211 | HSD17B10 and HADHA and HADH | 7649996
MAR01210 | 3,5-dioxo-12(S)-hydroxy-eicosa-(8E,10E,14Z)-trienoyl-CoA + CoA => 3-oxo-10(S)-hydroxy-octadeca-(6E,8E,12Z)-trienoyl-CoA + acetyl-CoA | mitochondria | 2.3.1.16, 1.1.1.211 | HADHA and HADHB and ACAA2 | 7649996
MAR01212 | 3-oxo-10(S)-hydroxy-octadeca-(6E,8E,12Z)-trienoyl-CoA + H2O => 3-oxo-10(S)-hydroxy-octadeca-(6E,8E,12Z)-trienoate + CoA + H+ | mitochondria | 3.1.2.2 | ACOT7 or ACOT2 or BAAT or ACOT4 or ACOT1 or ACOT6 | 11673457
MAR01195 | 5-oxo-(6E)-12-epi-LTB4 + H+ + NADPH <=> 6,7-dihydro-5-oxo-12-epi-LTB4 + NADP+ | endoplasmic reticulum | 1.14.14.1 | CYP3A43 or CYP2D6 or CYP3A5 or CYP2C18 or CYP2E1 or CYP2J2 or CYP19A1 or CYP1B1 or CYP2C9 or CYP2C8 or CYP1A1 or CYP1A2 or CYP4B1 or CYP2U1 or CYP3A4 or CYP3A7 or CYP2C19 or CYP2S1 or CYP4F11 or CYP4Z1 or CYP4F12 or CYP4X1 or CYP4F8 or CYP2B6 or CYP2F1 or CYP2A13 or CYP2A7 or CYP2A6 | 9694844
MAR01202 | 6,7-dihydro-5-oxo-12-epi-LTB4 + ATP + CoA => 5-oxo-12(S)-hydroxy-eicosa-(8E,10E,14Z)-trienoyl-CoA + AMP + PPi | endoplasmic reticulum | 6.2.1.3 | ACSL4 or ACSBG1 or ACSL3 or ACSBG2 or SLC27A2 or ACSL1 or ACSL6 or ACSL5 | 9784915
MAR01196 | 5-oxo-(6E)-12-epi-LTB4 + H+ + NADPH <=> 6,7-dihydro-5-oxo-12-epi-LTB4 + NADP+ | peroxisome | 1.14.14.1 | CYP3A43 or CYP2D6 or CYP3A5 or CYP2C18 or CYP2E1 or CYP2J2 or CYP19A1 or CYP1B1 or CYP2C9 or CYP2C8 or CYP1A1 or CYP1A2 or CYP4B1 or CYP2U1 or CYP3A4 or CYP3A7 or CYP2C19 or CYP2S1 or CYP4F11 or CYP4Z1 or CYP4F12 or CYP4X1 or CYP4F8 or CYP2B6 or CYP2F1 or CYP2A13 or CYP2A7 or CYP2A6 | 9694844
MAR01199 | 6,7-dihydro-12-epi-LTB4 + NADP+ <=> 6,7-dihydro-5-oxo-12-epi-LTB4 + H+ + NADPH | peroxisome | - | - | -
MAR01203 | 6,7-dihydro-5-oxo-12-epi-LTB4 + ATP + CoA => 5-oxo-12(S)-hydroxy-eicosa-(8E,10E,14Z)-trienoyl-CoA + AMP + PPi | peroxisome | 6.2.1.3 | ACSL4 or ACSBG1 or ACSL3 or ACSBG2 or SLC27A2 or ACSL1 or ACSL6 or ACSL5 | 9784915
MAR01205 | 5-oxo-12(S)-hydroxy-eicosa-(8E,10E,14Z)-trienoyl-CoA + FAD => 5-oxo-12(S)-hydroxy-eicosa-(2E,8E,10E,14Z)-tetraenoyl-CoA + FADH2 | peroxisome | 1.3.3.6 | ACOX3 or ACOX1 | 7649996
MAR01207 | 5-oxo-12(S)-hydroxy-eicosa-(2E,8E,10E,14Z)-tetraenoyl-CoA + H2O => 3(S),12(S)-dihydroxy-5-oxo-eicosa-(8E,10E,14Z)-trienoyl-CoA | peroxisome | 4.2.1.17 | HADHA and EHHADH and ECI1 and ECI2 | 7649996
MAR01209 | 3(S),12(S)-dihydroxy-5-oxo-eicosa-(8E,10E,14Z)-trienoyl-CoA + NAD+ => 3,5-dioxo-12(S)-hydroxy-eicosa-(8E,10E,14Z)-trienoyl-CoA + H+ + NADH | peroxisome | 1.1.1.35, 1.1.1.211 | ACAA1 and EHHADH and HSD17B4 | 7649996
MAR01211 | 3,5-dioxo-12(S)-hydroxy-eicosa-(8E,10E,14Z)-trienoyl-CoA + CoA => 3-oxo-10(S)-hydroxy-octadeca-(6E,8E,12Z)-trienoyl-CoA + acetyl-CoA | peroxisome | 2.3.1.16 | ACAA1 and MYO5B | 7649996
MAR01213 | 3-oxo-10(S)-hydroxy-octadeca-(6E,8E,12Z)-trienoyl-CoA + H2O => 3-oxo-10(S)-hydroxy-octadeca-(6E,8E,12Z)-trienoate + CoA + H+ | peroxisome | 3.1.2.2 | ACOT7 or ACOT2 or BAAT or ACOT4 or ACOT1 or ACOT6 | 11673457
MAR01235 | 10,11-dihydro-LTB4 + H+ + NADPH + O2 => 20-OH-10,11-dihydro-LTB4 + H2O + NADP+ | endoplasmic reticulum | 1.14.13.30 | CYP4F11 or CYP4F22 or CYP4F2 or CYP4F8 or CYP4F3 | 9862787, 8244977
MAR01237 | 20-OH-10,11-dihydro-LTB4 + H+ + NADPH + O2 => 10,11-dihydro-20-dihydroxy-LTB4 + H2O + NADP+ | endoplasmic reticulum | 1.14.13.30 | CYP4F11 or CYP4F22 or CYP4F2 or CYP4F8 or CYP4F3 | 9862787, 8244977
MAR01239 | 10,11-dihydro-20-dihydroxy-LTB4 + H+ + NADPH + O2 => 10,11-dihydro-20-trihydroxy-LTB4 + H2O + NADP+ | endoplasmic reticulum | 1.14.13.30 | CYP4F11 or CYP4F22 or CYP4F2 or CYP4F8 or CYP4F3 | 9862787, 8244977
MAR01245 | 20-COOH-10,11-dihydro-LTB4 + NADP+ => 20-COOH-LTB4 + H+ + NADPH | mitochondria | 1.1.1.184 | DHRS4 or CBR1 or CBR3 | 9862787, 8847485
MAR01247 | 20-COOH-LTB4 + CoA + FAD + H2O + NAD+ => 18-COOH-LTB4 + acetyl-CoA + FADH2 + H+ + NADH | mitochondria | - | - | -
MAR01249 | 20-COOH-LTB4 + ATP + CoA => 20-CoA-20-oxo-LTB4 + AMP + PPi | mitochondria | 6.2.1.3 | ACSL4 or ACSBG1 or ACSL3 or ACSBG2 or SLC27A2 or ACSL1 or ACSL6 or ACSL5 | 9784915
MAR01253 | 20-CoA-20-oxo-LTB4 + O2 => (18E)-20-oxo-20-CoA-LTB4 + H2O2 | mitochondria | 1.3.3.6 | ACOX3 or ACOX1 | 12054595
MAR01255 | (18E)-20-oxo-20-CoA-LTB4 + H2O => 20-CoA-20-oxo-18r-hydroxy-LTB4 | mitochondria | 4.2.1.17 | HADHA | 12054595
MAR01257 | 20-CoA-20-oxo-18r-hydroxy-LTB4 + NAD+ => 18,20-dioxo-20-CoA-LTB4 + H+ + NADH | mitochondria | 1.1.1.35, 1.1.1.211 | HSD17B10 and HADHA and HADH | 12054595
MAR01259 | 18,20-dioxo-20-CoA-LTB4 + CoA => 18-CoA-18-oxo-dinor-LTB4 + acetyl-CoA | mitochondria | 2.3.1.16, 1.1.1.211 | HADHA and HADHB and ACAA2 | 12054595
MAR01261 | 18-CoA-18-oxo-dinor-LTB4 + H2O => CoA + H+ + omega-carboxy-trinor-LTB4 | mitochondria | 3.1.2.2 | ACOT7 or ACOT2 or BAAT or ACOT4 or ACOT1 or ACOT6 | 11673457
MAR01246 | 20-COOH-10,11-dihydro-LTB4 + NADP+ => 20-COOH-LTB4 + H+ + NADPH | peroxisome | 1.1.1.184 | DHRS4 or CBR1 or CBR3 | 9862787, 8847485
MAR01251 | 20-COOH-LTB4 + ATP + CoA => 20-CoA-20-oxo-LTB4 + AMP + PPi | peroxisome | 6.2.1.3 | ACSL4 or ACSBG1 or ACSL3 or ACSBG2 or SLC27A2 or ACSL1 or ACSL6 or ACSL5 | 9784915
MAR01254 | 20-CoA-20-oxo-LTB4 + FAD => (18E)-20-oxo-20-CoA-LTB4 + FADH2 | peroxisome | 1.3.3.6 | ACOX3 or ACOX1 | 12054595
MAR01256 | (18E)-20-oxo-20-CoA-LTB4 + H2O => 20-CoA-20-oxo-18r-hydroxy-LTB4 | peroxisome | 4.2.1.17 | HADHA and EHHADH and ECI1 and ECI2 | 12054595
MAR01258 | 20-CoA-20-oxo-18r-hydroxy-LTB4 + NAD+ => 18,20-dioxo-20-CoA-LTB4 + H+ + NADH | peroxisome | 1.1.1.35, 1.1.1.211 | ACAA1 and EHHADH and HSD17B4 | 12054595
MAR01260 | 18,20-dioxo-20-CoA-LTB4 + CoA => 18-CoA-18-oxo-dinor-LTB4 + acetyl-CoA | peroxisome | 2.3.1.16 | ACAA1 and MYO5B | 12054595
MAR01262 | 18-CoA-18-oxo-dinor-LTB4 + H2O => CoA + H+ + omega-carboxy-trinor-LTB4 | peroxisome | 3.1.2.2 | ACOT7 or ACOT2 or BAAT or ACOT4 or ACOT1 or ACOT6 | 11673457
MAR01250 | 20-COOH-LTB4 + ATP + CoA => 20-CoA-20-oxo-LTB4 + AMP + PPi | endoplasmic reticulum | 6.2.1.3 | ACSL4 or ACSBG1 or ACSL3 or ACSBG2 or SLC27A2 or ACSL1 or ACSL6 or ACSL5 | 9784915
MAR01265 | 10,11-dihydro-LTB4 + ATP + CoA => 10,11-dihydro-LTB4-CoA + AMP + PPi | endoplasmic reticulum | 6.2.1.3 | ACSL4 or ACSBG1 or ACSL3 or ACSBG2 or SLC27A2 or ACSL1 or ACSL6 or ACSL5 | 9784915
(7E,9E,11Z,14Z)-(5S,6R)-6-(cystein-S-yl)-5-hydroxyicosa-7,9,11,14-tetraenoate,NADPH:oxygen oxidoreductase (20-hydroxylating) | H+ + leukotriene E4 + NADPH + O2 => 20-hydroxy-LTE4 + H2O + NADP+ | peroxisome | 1.14.13.34 | - | 12054595
MAR01288 | 20-hydroxy-LTE4 + NAD+ => 20-oxo-LTE4 + H+ + NADH | peroxisome | 1.1.1.1 | ADHFE1 or ADH6 or ADH1A or ADH7 or ADH1B or ADH5 or ADH4 or ADH1C | 12054595
MAR01289 | 20-oxo-LTE4 + H2O + NAD+ => 20-COOH-LTE4 + 2 H+ + NADH | peroxisome | 1.2.1.3 | ALDH3A2 or ALDH2 or ALDH1B1 or ALDH9A1 or ALDH7A1 | 12054595
MAR01290 | 20-COOH-LTE4 + ATP + CoA => 20-COOH-LTE4-CoA + AMP + PPi | peroxisome | 6.2.1.3 | ACSL4 or ACSBG1 or ACSL3 or ACSBG2 or SLC27A2 or ACSL1 or ACSL6 or ACSL5 | 9784915
MAR01291 | 20-COOH-LTE4-CoA + FAD => (18E)-20-oxo-20-CoA-LTE4 + FADH2 | peroxisome | 1.3.3.6 | ACOX3 or ACOX1 | 12054595
MAR01292 | (18E)-20-oxo-20-CoA-LTE4 + H2O => 18(R)-hydroxy-20-oxo-20-CoA-LTE4 | peroxisome | 4.2.1.17 | HADHA and EHHADH and ECI1 and ECI2 | 12054595
MAR01293 | 18(R)-hydroxy-20-oxo-20-CoA-LTE4 + NAD+ => 20-COOH-18-oxo-LTE4-CoA + H+ + NADH | peroxisome | 1.1.1.35, 1.1.1.211 | ACAA1 and EHHADH and HSD17B4 | 12054595, 12054595
MAR01294 | 20-COOH-18-oxo-LTE4-CoA + CoA => acetyl-CoA + omega-COOH-dinor-LTE4-CoA | peroxisome | 2.3.1.16 | ACAA1 and MYO5B | 12054595
MAR01295 | 18-COOH-LTE4 + CoA + H+ <=> H2O + omega-COOH-dinor-LTE4-CoA | peroxisome | 3.1.2.2 | ACOT7 or ACOT2 or BAAT or ACOT4 or ACOT1 or ACOT6 | 11673457
MAR01296 | FAD + omega-COOH-dinor-LTE4-CoA => 18-COOH-(16E)-dinor-LTE5-CoA + FADH2 | peroxisome | 1.3.3.6 | ACAA1 or ACOX3 or ACOX1 or ACOX2 | 12054595
MAR01297 | 18-COOH-(15E)-dinor-LTE4-CoA + NADP+ <=> 18-COOH-(16E)-dinor-LTE5-CoA + H+ + NADPH | peroxisome | 1.3.1.34 | DECR2 | 12054595
MAR01298 | 16e-18-oxo-18-CoA-dinor-LTE4 <=> 18-COOH-(15E)-dinor-LTE4-CoA | peroxisome | 5.3.3.8 | HADHA and EHHADH and ECI1 and ECI2 | 12054595
MAR01299 | 16e-18-oxo-18-CoA-dinor-LTE4 + H2O => 16(S)-hydroxy-18-oxo-18-CoA-LTE4 | peroxisome | 4.2.1.17 | HADHA and EHHADH and ECI1 and ECI2 | 12054595
MAR01300 | 16(S)-hydroxy-18-oxo-18-CoA-LTE4 + NAD+ => 16,18-oxo-18-CoA-dinor-LTE4 + H+ + NADH | peroxisome | 1.1.1.35, 1.1.1.211 | ACAA1 and EHHADH and HSD17B4 | 12054595, 12054595
MAR01301 | 16e-18-oxo-18-CoA-dinor-LTE4 + CoA + H2O => acetyl-CoA + 5 H+ + omega-COOH-tetranor-LTE3-CoA | peroxisome | 2.3.1.16 | ACAA1 and MYO5B | -
MAR01302 | H+ + H2O + omega-COOH-tetranor-LTE3-CoA => CoA + omega-COOH-tetranor-LTE3 | peroxisome | 3.1.2.27, 2.3.1.65 | ACOT8 or BAAT | -
MAR01303 | FAD + 3 H+ + omega-COOH-tetranor-LTE3-CoA => (13E)-tetranor-16-oxo-16-CoA-LTE4 + FADH2 | peroxisome | 1.3.3.6 | ACOX3 or ACOX1 | -
MAR01304 | (13E)-tetranor-16-oxo-16-CoA-LTE4 + H2O => (13E)-tetranor-16-carboxy-LTE4 + CoA + H+ | peroxisome | 3.1.2.2 | ACOT7 or ACOT2 or BAAT or ACOT4 or ACOT1 or ACOT6 | 11673457

Subsystem: Leukotriene metabolism